A KEGG organism pathway
Organism: Pseudomonas aeruginosa PA38182 (Prokaryotes > Bacteria > other Gammaproteobacteria > Pseudomonas)
Projected from a reference pathway through KEGG orthologs, so not all of it need apply to this organism.
Only part of this genome's gene assignments is listed here.

## Genes
- folA (BN889_00415): dihydrofolate reductase [K00287; EC 1.5.1.3]
- metH (BN889_01989): B12-dependent methionine synthase [K00548; EC 2.1.1.13]
- thyA (BN889_00405): thymidylate synthase [K00560; EC 2.1.1.45]
- glyA (BN889_05123): serine hydroxymethyltransferase [K00600; EC 2.1.2.1]
- BN889_06015: serine hydroxymethyltransferase [K00600; EC 2.1.2.1]
- BN889_05816: putative 5-formyltetrahydrofolate cyclo-ligase family protein [K01934; EC 6.3.3.2]

Name of this pathway: Folate transport and metabolism - Pseudomonas aeruginosa PA38182
KEGG pathway paeu04981
Class: Organismal Systems > Digestive system
